Aminobenzoate degradation in Rickettsia prowazekii str. NMRC Madrid E
Subsystem of 1290427.3 (emmamglass/PATHGENN), a genome-scale metabolic model of Rickettsia prowazekii str. NMRC Madrid E. It holds 3 reactions and 4 genes.
The model file names no subsystems; reactions are grouped by the subsystem or pathway that their identifiers have in BiGG, VMH, KEGG or MetaCyc, so a group may be only a fragment of its pathway.
Gene identifiers with a prefix, such as vei:Veis_0353, appear to be sequence matches in KEGG and can belong to other species.

reaction | equation | compartment | EC | gene rule | PMID
Acylamide aminohydrolase | Benzamide + H2O => Benzoate + NH3 | cytosol | 3.5.1.4 | vei:Veis_0353 or lagg:B0E33_10030 | -
4-Nitrophenylphosphatase | 4-Nitrophenyl phosphate + H2O <=> PNP + Phosphate | cytosol | 3.1.3.1, 3.1.3.2, 3.1.3.41 | roc:HF520_08760 | -
4-Hydroxybenzoate Carboxy-Lyase (Phenol-Forming) | 4-Hydroxybenzoate + H+ => Phenol + CO2 | cytosol | 4.1.1.61 | rpr:RP541 | -